One subsystem of AGORA2 Salmonella enterica subsp enterica serovar Typhi str CR0044, a genome-scale metabolic model of Salmonella enterica subsp enterica serovar Typhi str CR0044, version 2.01: 46 reactions and 37 genes.

reaction | equation | compartment | EC | gene rule | PMID
alcophosphamide:NAD+ oxidoreductase | Aldophosphamide + H+ + NADH ⇌ Alcophosphamide + NAD+ | cytosol | - | WP_000787713.1 or Y3Y_RS0106270 or WP_000864933.1 or Y3Y_RS0114175 | -
2-carboxybenzaldehyde dehydrogenase | H2O + NAD+ + o-Formylbenzoic acid ⇌ 2 H+ + NADH + Phthalate | cytosol | - | Y3Y_RS0118265 or WP_001289141.1 or WP_000799940.1 | -
2-Hydroxy-6-oxo-6-(2-carboxyphenyl)-hexa-2,4-dienoate hydrolase | 2-Hydroxy-6-oxo-6-(2-carboxyphenyl)-hexa-2,4-dienoate + H2O ⇌ H+ + 2-Oxopent-4-enoate + Phthalate | cytosol | - | Y3Y_RS0108055 | -
2-Hydroxy-6-oxo-(2-aminophenyl)-hexa-2,4-dienoate benzoylhydrolase | 2-Hydroxy-6-oxo-(2-aminophenyl)-hexa-2,4-dienoate + H2O ⇌ anthranilate + H+ + 2-Oxopent-4-enoate | cytosol | - | Y3Y_RS0108055 | -
2-Hydroxy-6-oxo-octa-2,4-dienoate acylhydrolase | 2-Hydroxy-6-oxo-octa-2,4-dienoate + H2O ⇌ H+ + 2-Oxopent-4-enoate + Propionate | cytosol | - | Y3Y_RS0108055 | -
2-chloro-2,5-dihydro-5-oxofuran-2-acetate lyase | H+ + 2,3,5-Trichloro-cis,cis-muconate ⇌ Hydrochloric Acid + 2,5-Dichloro-carboxymethylenebut-2-en-4-olide | cytosol | - | WP_001129710.1 | -
3-Chloro-cis,cis-muconate cycloisomerisation | 3-Chloro-cis,cis-muconate + H+ ⇌ Hydrochloric Acid + 4-Carboxymethylenebut-2-en-4-olide | cytosol | - | WP_001129710.1 | -
2,5-Dichloro-cis,cis-muconate synthase | Hydrochloric Acid + trans-2-Chlorodienelactone ⇌ 2,5-Dichloro-cis,cis-muconate + H+ | cytosol | - | WP_001129710.1 | -
Dichloromethane chloride-lyase (chloride-hydrolysing) | Dichloromethane + H2O ⇌ 2 Hydrochloric Acid + formaldehyde | cytosol | - | Y3Y_RS0121940 or WP_000281718.1 or Y3Y_RS0108695 | -
formaldehyde:NAD+ oxidoreductase (mycothiol-formylating) | formaldehyde + Mycothiol + NAD+ ⇌ H+ + NADH + S-Formylmycothiol | cytosol | - | Y3Y_RS0118265 or WP_001289141.1 or WP_000799940.1 | -
Cyclohexylamine:oxygen oxidoreductase (deaminating) | Cyclohexylamine + H2O + O2 → Cyclohexanone + Hydrogen peroxide + Ammonium | cytosol | - | WP_000989173.1 or Y3Y_RS0108930 | -
cyclohexane-1,2-dione acylhydrolase (decyclizing) | 6-Oxohexanoate + H+ ⇌ Cyclohexan-1,2-dione + H2O | cytosol | - | Y3Y_RS0119970 | -
cis-2-Chloro-4-carboxymethylenebut-2-en-1,4-olide cis-trans-isomerase | cis-2-Chlorodienelactone ⇌ trans-2-Chlorodienelactone | cytosol | - | Y3Y_RS0119975 | -
cis-3-Chloro-2-propene-1-ol:NAD+ oxidoreductase | cis-3-Chloro-2-propene-1-ol + NAD+ ⇌ cis-3-Chloroallyl aldehyde + H+ + NADH | cytosol | - | Y3Y_RS0106270 or WP_000787713.1 or WP_000864933.1 or Y3Y_RS0114175 | -
Cephalosporin-C acetylhdrolase | Cephalosporin C + H2O ⇌ Acetate + Deacetylcephalosporin C + H+ | cytosol | - | WP_000213959.1 | -
Malonyl-CoA:3,4-dichloroaniline N-malonyltransferase | 3,4-Dichloroaniline + Malonyl-CoA ⇌ N-(3,4-Dichlorophenyl)-malonamate + CoA | cytosol | - | WP_000200336.1 or Y3Y_RS0106215 | -
5,6-dihydro-5-fluorouracil amidohydrolase | 5,6-Dihydro-5-fluorouracil + H2O ⇌ alpha-Fluoro-beta-ureidopropionic acid + H+ | cytosol | - | Y3Y_RS0115945 | -
5-deoxy-5-fluorocytidine aminohydrolase | 5-Deoxy-5-fluorocytidine + H2O + H+ ⇌ 5-Deoxy-5-fluorouridine + Ammonium | cytosol | - | Y3Y_RS0107700 | -
N-Formimino-L-aspartate iminohydrolase | H2O + N-Formimino-L-aspartate ⇌ N-Formyl-L-aspartate + Ammonium | cytosol | - | Y3Y_RS0101590 | -
ATP:5-fluorodeoxyuridine 5-phosphotransferase | 5-Fluorodeoxyuridine + ATP ⇌ 5-Fluorodeoxyuridine monophosphate + ADP | cytosol | - | WP_001173663.1 | -
5-fluoromuconolactone lyase (decyclizing) | 2-Fluoro-cis,cis-muconate + H+ ⇌ 5-Fluoromuconolactone | cytosol | - | WP_001129710.1 | -
ATP:5-fluorouridine 5-phosphotransferase | 5-Fluorouridine + ATP ⇌ 5-Fluorouridine monophosphate + ADP | cytosol | - | WP_001763972.1 or Y3Y_RS0112730 | -
5-fluorouridine monophosphate:diphosphate phospho-alpha-D-ribosyl-transferase | 5-Fluorouracil + H+ + 5-Phospho-alpha-D-ribose 1-diphosphate ⇌ 5-Fluorouridine monophosphate + Diphosphate | cytosol | - | WP_000334231.1 or Y3Y_RS0112115 | -
ATP:guanidinoethyyl-methyl-phosphate phosphotransferase | ATP + Guanidinoethyl methyl phosphate ⇌ ADP + H+ + N-Phosphoguanidinoethyl methyl phosphate | cytosol | - | Y3Y_RS0116075 or WP_000529558.1 | -
Trichloroethanol:NAD+ Oxidoreductase | Chloral Hydrate + H+ + NADH → Trichloroethanol + H2O + NAD+ | cytosol | 1.1.1.1 | WP_000864933.1 or Y3Y_RS0114175 or Y3Y_RS0106270 or WP_000787713.1 | -
4-Hydroxymethylsalicylaldehyde: NAD+ Oxidoreductase | 2-Hydroxy-4-hydroxymethyl-benzaldehyde + H2O + NAD+ ⇌ 4-Hydroxymethylsalicylate + 2 H+ + NADH | cytosol | - | Y3Y_RS0118265 or WP_000799940.1 or WP_001289141.1 | -
1-Hydroxy-2-naphthaldehyde: NAD+ Oxidoreductase | 1-Hydroxy-2-naphthaldehyde + H2O + NAD+ ⇌ 1-Hydroxy-2-naphthoate + 2 H+ + NADH | cytosol | - | WP_001289141.1 or WP_000799940.1 or Y3Y_RS0118265 | -
2-hydroxy-6-oxocyclohexane-1-carbonyl-CoA hydrolase (decyclizing) | 6-Oxo-2-hydroxycyclohexane-1-carboxyl-CoA + H2O ⇌ 3-Hydroxypimelyl-CoA + H+ | cytosol | - | WP_000425481.1 or Y3Y_RS0120365 | -
6-oxocyclohex-1-ene-1-carbonyl-CoA hydrolase (decyclizing) | 6-Ketoxycyclohex-1-ene-1-carboxyl-CoA + 2 H2O ⇌ 3-Hydroxypimelyl-CoA + H+ | cytosol | - | Y3Y_RS0108055 | -
4-hydroxy-5-phenyltetrahydro-1,3-oxazin-2-one:NAD+ oxidoreductase | 4-Hydroxy-5-phenyltetrahydro-1,3-oxazin-2-one + NAD+ ⇌ 5-Phenyl-1,3-oxazinane-2,4-dione + H+ + NADH | cytosol | - | Y3Y_RS0114175 or WP_000864933.1 or Y3Y_RS0106270 or WP_000787713.1 | -
3-Isopropylbut-3-enoyl-CoA thioesterase | 3-Isopropylbut-3-enoyl-CoA + H2O ⇌ 3-Isopropylbut-3-enoic acid + CoA + 2 H+ | cytosol | - | WP_000425481.1 or Y3Y_RS0120365 | -
4-Isopropenyl-2-oxy-cyclohexanecarboxyl-CoA Hydrolase | 4-Isopropenyl-2-ketocyclohexane-1-carboxyl-CoA + H2O ⇌ 3-Isopropenylpimelyl-CoA + H+ | cytosol | - | Y3Y_RS0108055 | -
2-Ketocyclohexane-1-carboxyl-CoA Hydrolase | 2-Oxocyclohexane-1-carbonyl-CoA + H2O ⇌ 2 H+ + Pimeloyl-CoA | cytosol | - | WP_000425481.1 or Y3Y_RS0120365 | -
ATP:5-methyldeoxycytidine-5-phosphate phosphotransferase | ATP + Deoxy-5-methylcytidylate ⇌ 5-Methyldeoxycytidine diphosphate + ADP | cytosol | - | WP_000224567.1 | -
3-Methylsalicylaldehyde: NAD+ Oxidoreductase | H2O + 2-Hydroxy-3-methylbenzaldehyde + NAD+ ⇌ 3-Methylsalicylate + 2 H+ + NADH | cytosol | - | Y3Y_RS0118265 or WP_000799940.1 or WP_001289141.1 | -
1-Naphthaldehyde: NAD+ Oxidoreductase | 1-Naphthaldehyde + H2O + NAD+ ⇌ alpha-Naphthoic acid + 2 H+ + NADH | cytosol | - | Y3Y_RS0118265 or WP_001289141.1 or WP_000799940.1 | -
2-Naphthaldehyde: NAD+ Oxidoreductase | 2-Naphthaldehyde + H2O + NAD+ ⇌ beta-Naphthoic acid + 2 H+ + NADH | cytosol | - | Y3Y_RS0118265 or WP_001289141.1 or WP_000799940.1 | -
6-Oxo-2-hydroxy-7-(4-chlorophenyl)-3,8,8-trichloroocta-2E,4E,7E-trienoate hydrolase | 6-Oxo-2-hydroxy-7-(4-chlorophenyl)-3,8,8-trichloroocta-2E,4E,7E- trienoate + H2O ⇌ 2-(4-Chlorophenyl)-3,3-dichloropropenoate + H+ + 2-Hydroxy-3-chloropenta-2,4-dienoate | cytosol | - | Y3Y_RS0108055 | -
Penicillin hydrolase | H2O + Penicillin ⇌ H+ + Penicilloic acid | cytosol | - | Y3Y_RS0115945 | -
Penicillin G Hydrolase | H2O + Penicillin G → Benzylpenicilloic acid + H+ | cytosol | - | Y3Y_RS0115945 | -
Paraoxon Hydrolase | H2O + Paraoxon ⇌ 4-nitrophenolate + Diethylphosphoric acid + H+ | cytosol | - | Y3Y_RS0107035 or WP_001079741.1 | -
Parathion Hydrolase | H2O + Parathion ⇌ 4-nitrophenolate + Diethylthiophosphoric acid + H+ | cytosol | - | WP_001079741.1 or Y3Y_RS0107035 | -
2-phenyl-1,3-propanediol monocarbamate:NAD+ oxidoreductase | 2-Phenyl-1,3-propanediol monocarbamate + NAD+ ⇌ 3-Carbamoyl-2-phenylpropionaldehyde + H+ + NADH | cytosol | - | WP_000787713.1 or Y3Y_RS0106270 or Y3Y_RS0114175 or WP_000864933.1 | -
Styrene-oxide isomerase | Styrene oxide ⇌ phenylacetaldehyde | cytosol | - | WP_000558990.1 | -
trans-3-Chloro-2-propene-1-ol:NAD+ oxidoreductase | NAD+ + trans-3-Chloro-2-propene-1-ol ⇌ H+ + NADH + trans-3-Chloroallyl aldehyde | cytosol | - | WP_000864933.1 or Y3Y_RS0114175 or Y3Y_RS0106270 or WP_000787713.1 | -
ATP:viomycin O-phosphotransferase | ATP + Viomycin ⇌ ADP + H+ + O-Phosphoviomycin | cytosol | - | WP_000002902.1 or Y3Y_RS0110020 | -

Subsystem: Xenobiotics metabolism